208224.0 (lanl/friendlyNets): Pantothenate and CoA biosynthesis
Organism: Enterobacter kobei
15 reactions and 11 genes.
The model file names no subsystems; reactions are grouped by the subsystem or pathway that their identifiers have in BiGG, VMH, KEGG or MetaCyc, so a group may be only a fragment of its pathway.

1. ATP:pantothenate 4'-phosphotransferase (rxn12510_c0), EC 2.7.1.33
   ATP + PAN => ADP + H+ + 4-phosphopantothenate  (cytosol)
   Genes: coaA [WP_014882061.1]

2. (R)-4'-Phosphopantothenate:L-cysteine ligase (rxn09177_c0), EC 6.3.2.5
   CTP + 4-phosphopantothenate + L-Cysteine => (R)-4'-Phosphopantothenoyl-L-cysteine + PPi + CMP + 2 H+  (cytosol)
   Genes: WP_014881983.1

3. N-[(R)-4'-Phosphopantothenoyl]-L-cysteine carboxy-lyase (rxn02341_c0), EC 4.1.1.36
   H+ + (R)-4'-Phosphopantothenoyl-L-cysteine => CO2 + Phosphopantetheine  (cytosol)
   Genes: WP_014881983.1

4. ATP:pantetheine-4'-phosphate adenylyltransferase (rxn02175_c0), EC 2.7.7.3
   Phosphopantetheine + ATP => PPi + Dephospho-CoA  (cytosol)
   Genes: WP_014881986.1

5. ATP:dephospho-CoA 3'-phosphotransferase (rxn00100_c0), EC 2.7.1.24
   Dephospho-CoA + ATP => ADP + CoA + H+  (cytosol)
   Genes: WP_014882554.1

6. (R)-4'-Phosphopantothenate:L-cysteine ligase (rxn12512_c0), EC 6.3.2.5, 6.3.2.51
   ATP + L-Cysteine + 4-phosphopantothenate => PPi + AMP + 2 H+ + (R)-4'-Phosphopantothenoyl-L-cysteine  (cytosol)
   Genes: WP_014881983.1

7. (R)-Pantoate:NADP+ 2-oxidoreductase (rxn01790_c0), EC 1.1.1.169
   Pantoate + NADP <=> 2-Dehydropantoate + NADPH + H+  (cytosol)
   Genes: WP_014882766.1 or WP_023336859.1

8. 5,10-Methylenetetrahydrofolate:3-methyl-2-oxobutanoate hydroxymethyltransferase (rxn00912_c0), EC 2.1.2.11
   H2O + 3-Methyl-2-oxobutanoate + 5-10-Methylenetetrahydrofolate <=> Tetrahydrofolate + 2-Dehydropantoate  (cytosol)
   Genes: WP_023336766.1

9. ATP:pantothenate 4'-phosphotransferase (rxn02128_c0), EC 2.7.1.33, 2.7.1.34
   Pantetheine + ATP => ADP + H+ + Phosphopantetheine  (cytosol)
   Genes: coaA [WP_014882061.1]

10. 2,3-Dihydroxy-3-methylbutanoate:NADP+ oxidoreductase (isomerizing) (rxn02186_c0), EC 1.1.1.86
   ALCTT + NADPH + H+ <=> NADP + 2,3-Dihydroxy-isovalerate  (cytosol)
   Genes: WP_014885673.1

11. 2,3-Dihydroxy-3-methylbutanoate hydro-lyase (rxn00898_c0), EC 4.2.1.9
   2,3-Dihydroxy-isovalerate => 3-Methyl-2-oxobutanoate + H2O  (cytosol)
   Genes: ilvD [WP_014885676.1]

12. ATP:(R)-pantoate 4-phosphotransferase (rxn16217_c0), EC 2.7.1.169
   ATP + Pantoate => ADP + H+ + (2R)-2-hydroxy-3,3-dimethyl-4-(phosphonatooxy)butanoate  (cytosol)

13. (R)-4-phosphopantoate:beta-alanine ligase (AMP-forming) (rxn16218_c0), EC 6.3.2.36
   (2R)-2-hydroxy-3,3-dimethyl-4-(phosphonatooxy)butanoate + ATP + beta-Alanine => PPi + AMP + 2 H+ + 4-phosphopantothenate  (cytosol)

14. [Acyl-carrier-protein] 4'-pantetheine-phosphohydrolase (rxn06022_c0), EC 3.1.4.14
   H2O + ACP => apo-ACP + 2 H+ + Phosphopantetheine  (cytosol)
   Genes: acpH [WP_014882749.1]

15. CoA:apo-[acyl-carrier-protein] pantetheinephosphotransferase (rxn06023_c0), EC 2.7.8.-, 2.7.8.7
   CoA + apo-ACP <=> Adenosine 3-5-bisphosphate + ACP  (cytosol)
   Genes: acpS [WP_014884843.1]